One subsystem of AGORA2 Salmonella enterica subsp enterica serovar Virchow str SL491, a genome-scale metabolic model of Salmonella enterica subsp enterica serovar Virchow str SL491, version 2.01: 3 reactions and 3 genes.

1. Octopamine hydro-lyase (deaminating)
   p-Hydroxyphenylethanolamine <-> (4-hydroxyphenyl)acetaldehyde + Ammonium  (cytosol)
   Genes: SEV_RS13010 or WP_001536255.1

2. NADH:trimethylamine-N-oxide oxidoreductase, irreversible
   FAD + H2O + trimethylamine -> FADH2 + H+ + Trimethylamine N-oxide  (cytosol)
   Genes: SEV_RS05475

3. NADH:trimethylamine-N-oxide oxidorductase, irreversible
   2 H+ + NADH + Trimethylamine N-oxide -> H2O + NAD+ + trimethylamine  (cytosol)
   Genes: SEV_RS05475

Subsystem: Primary amine metabolism